HS_578T_Zielinski_2017_core (PhysiCelldFBA/dfba_sbml_models): Glycerophospholipid metabolism
Organism: Homo sapiens
12 reactions and 15 genes.
The model file names no subsystems; reactions are grouped by the subsystem or pathway that their identifiers have in BiGG, VMH, KEGG or MetaCyc, so a group may be only a fragment of its pathway.

reaction | equation | compartment | EC | gene rule | PMID
phosphatidate cytidylyltransferase | CTP + H+ + phosphatidic acid (homo sapiens) -> CDP diacylglycerol (homo sapiens) + Diphosphate | cytosol | - | CDS1 | -
phosphatidylinositol synthase (Homo sapiens) | CDP diacylglycerol (homo sapiens) + myo-Inositol <-> CMP + H+ + phosphatidylinositol (homo sapiens) | cytosol | - | CDIPT or CDIPT | -
cardiolipin synthase (homo sapiens) | CDP diacylglycerol (homo sapiens) + phosphatidylglycerol (homo sapiens) -> cardiolipin (homo sapiens) + CMP + H+ | cytosol | - | CRLS1 | -
phosphatidyl-CMP: glycerophosphate phosphatidyltransferase | CDP diacylglycerol (homo sapiens) + Glycerol 3-phosphate -> CMP + H+ + phosphatidyl glycerol phosphate (homo sapiens) | cytosol | - | PGS1 | -
Phosphatidylglycerol phosphate phosphatase (homo sapiens) | H2O + phosphatidyl glycerol phosphate (homo sapiens) -> phosphatidylglycerol (homo sapiens) + Phosphate | cytosol | - | - | -
glycerol-3-phosphate dehydrogenase (NAD) | Dihydroxyacetone phosphate + H+ + NADH -> Glycerol 3-phosphate + NAD+ | cytosol | 1.1.1.8, 1.1.1.94 | GPD1 | -
Phosphatidylserine decarboxylase | H+ + phosphatidylserine (homo sapiens) -> CO2 + phosphatidylethanolamine (homo sapiens) | mitochondrion | - | PISD | -
choline phosphotransferase | CDPcholine + diacylglycerol (homo sapiens) -> CMP + H+ + Phosphatidylcholine (homo sapiens) | cytosol | - | CEPT1 or CHPT1 | -
phospholipase A2 | H2O + Phosphatidylcholine (homo sapiens) -> R total 2 position + H+ + lysophosphatidylcholine (homo sapiens) | cytosol | - | PLA2G6 or PLA2G6 or PLA2G2A | -
Phosphatidylserine synthase homo sapiens | Phosphatidylcholine (homo sapiens) + L-Serine <-> Choline + phosphatidylserine (homo sapiens) | cytosol | - | PTDSS1 | -
Choline kinase | ATP + Choline -> ADP + Choline phosphate + H+ | cytosol | 2.7.1.32 | CHKA or CHKA or CHKB or CHKB | -
choline phosphate cytididyltransferase | Choline phosphate + CTP + H+ -> CDPcholine + Diphosphate | cytosol | 2.7.7.15 | PCYT1A or PCYT1B | -